KBase model GCF_000024405.1: Vitamin B6 metabolism
Organism: Sebaldella termitidis ATCC 33386
3 reactions and 4 genes.
The model file names no subsystems; reactions are grouped by the subsystem or pathway that their identifiers have in BiGG, VMH, KEGG or MetaCyc, so a group may be only a fragment of its pathway.

- H2O + NAD + D-Erythrose4-phosphate → NADH + 2 H+ + 4-Phosphoerythronate in the cytosol. D-erythrose 4-phosphate:NAD+ oxidoreductase (EC 1.2.1.72), encoded by STERM_RS01165.
- H2O + 4-(Phosphonooxy)-threonine → Phosphate + 4-Hydroxy-L-threonine in the cytosol. O-Phospho-4-hydroxy-L-threonine phospho-lyase (adding water) (EC 4.2.3.1), encoded by STERM_RS11145.
- L-Glutamine + Glyceraldehyde3-phosphate + D-Ribulose5-phosphate → 3 H2O + Phosphate + Pyridoxal phosphate + L-Glutamate + H+ in the cytosol. Pyridoxal 5-phosphate synthase, encoded by STERM_RS10740 or STERM_RS10735.

Genes: STERM_RS01165, STERM_RS11145, STERM_RS10740, STERM_RS10735